# Biosynthesis of secondary metabolites - Pseudomonas yamanorum (part 2 of 3)
KEGG pathway pym01110
Organism: Pseudomonas yamanorum (Prokaryotes > Bacteria > other Gammaproteobacteria > Pseudomonas)
Genes are placed on KEGG's reference pathway by orthology. The organism may not use every step.

[Pyocyanine biosynthesis, chorismate => pyocyanine (module M00835, partly present)]
11. 5-Methylphenazine-1-carboxylate <=> Pyocyanine. Reaction R11346. No gene is listed for this step.

[Glyoxylate cycle (module M00012, partly present)]
1. Acetyl-CoA + Oxaloacetate <=> Citrate. Citrate + CoA <=> Acetyl-CoA + H2O + Oxaloacetate (R00351, EC 2.3.3.1, 2.3.3.5). Catalysed by citrate synthase: AK972_1574; 2-methylcitrate synthase: AK972_4341.
2. Citrate <=> cis-Aconitate. Citrate <=> cis-Aconitate + H2O (R01325, EC 4.2.1.3). Catalysed by aconitate hydratase: AK972_4255; aconitate hydratase 2 / 2-methylisocitrate dehydratase: AK972_2776.
3. cis-Aconitate <=> Isocitrate. Isocitrate <=> cis-Aconitate + H2O (R01900, EC 4.2.1.3). Catalysed by aconitate hydratase: AK972_4255; aconitate hydratase 2 / 2-methylisocitrate dehydratase: AK972_2776.
4. Isocitrate <=> Glyoxylate. Isocitrate <=> Succinate + Glyoxylate (R00479, EC 4.1.3.1). Catalysed by isocitrate/methylisocitrate lyase: AK972_3653.
5. Acetyl-CoA + Glyoxylate <=> (S)-Malate. (S)-Malate + CoA <=> Acetyl-CoA + H2O + Glyoxylate (R00472, EC 2.3.3.9). Catalysed by malate synthase: AK972_0304.
6. (S)-Malate <=> Oxaloacetate. Reaction R00342. No gene is listed for this step.

[Pantothenate biosynthesis, valine/L-aspartate => pantothenate (module M00119, partly present)]
1. L-Valine <=> 3-Methyl-2-oxobutanoic acid. Reaction R01214 (AK972_1818), as in step 5 of module M00019.
2. 3-Methyl-2-oxobutanoic acid <=> 2-Dehydropantoate. 5,10-Methylenetetrahydrofolate + 3-Methyl-2-oxobutanoic acid + H2O <=> Tetrahydrofolate + 2-Dehydropantoate (R01226, EC 2.1.2.11). Catalysed by 3-methyl-2-oxobutanoate hydroxymethyltransferase: AK972_3467, AK972_5135.
3. 2-Dehydropantoate <=> (R)-Pantoate. (R)-Pantoate + NADP+ <=> 2-Dehydropantoate + NADPH + H+ (R02472, EC 1.1.1.169). Catalysed by 2-dehydropantoate 2-reductase: AK972_1096, AK972_4117.
4. New starting compound: L-Aspartate <=> beta-Alanine. L-Aspartate <=> beta-Alanine + CO2 (R00489, EC 4.1.1.15). Catalysed by glutamate decarboxylase: AK972_2717.
5. (R)-Pantoate + beta-Alanine <=> Pantothenate. ATP + (R)-Pantoate + beta-Alanine <=> AMP + Diphosphate + Pantothenate (R02473, EC 6.3.2.1). Catalysed by pantoate--beta-alanine ligase: AK972_5136.

[Trehalose biosynthesis, D-glucose-1P => trehalose (module M00565, partly present)]
1. D-Glucose 1-phosphate <=> ADP-glucose. Reaction R00948. No gene is listed for this step.
2. ADP-glucose <=> Amylose. ADP-glucose + Amylose <=> ADP + Amylose (R02421, EC 2.4.1.21). Catalysed by starch synthase: AK972_3181.
3. Amylose <=> Starch (R02110, EC 2.4.1.18). Catalysed by 1,4-alpha-glucan branching enzyme: AK972_3193.
4. Starch <=> Maltodextrin. Starch + n H2O <=> (n+1) Maltodextrin (R11261, EC 3.2.1.68). Catalysed by isoamylase: AK972_3186.
5. Maltodextrin <=> 1-alpha-D-[(1->4)-alpha-D-Glucosyl](n-1)-alpha-D-glucopyranoside (R01824, EC 5.4.99.15). Catalysed by (1->4)-alpha-D-glucan 1-alpha-D-glucosylmutase: AK972_3184.
6. 1-alpha-D-[(1->4)-alpha-D-Glucosyl](n-1)-alpha-D-glucopyranoside <=> alpha,alpha-Trehalose. 1-alpha-D-[(1->4)-alpha-D-Glucosyl](n-1)-alpha-D-glucopyranoside + H2O <=> alpha,alpha-Trehalose + Maltodextrin (R11256, EC 3.2.1.141). Catalysed by maltooligosyltrehalose trehalohydrolase: AK972_3182.

[Ornithine-ammonia cycle (module M00978, partly present)]
1. Ammonia <=> L-Glutamine. ATP + L-Glutamate + Ammonia <=> ADP + Orthophosphate + L-Glutamine (R00253, EC 6.3.1.2). Catalysed by glutamine synthetase: AK972_0076, AK972_0078, AK972_2020, AK972_2861, AK972_3514, AK972_4459, AK972_5573.
2. L-Glutamine <=> Carbamoyl phosphate. 2 ATP + L-Glutamine + HCO3- + H2O <=> 2 ADP + Orthophosphate + L-Glutamate + Carbamoyl phosphate (R00575, EC 6.3.5.5). Catalysed by carbamoyl-phosphate synthase large subunit: AK972_5159; carbamoyl-phosphate synthase small subunit: AK972_5160.
3. Carbamoyl phosphate <=> L-Citrulline. Carbamoyl phosphate + L-Ornithine <=> Orthophosphate + L-Citrulline (R01398, EC 2.1.3.3). Catalysed by ornithine carbamoyltransferase: AK972_0952, AK972_1144.
4. L-Citrulline <=> N-(L-Arginino)succinate. ATP + L-Citrulline + L-Aspartate <=> AMP + Diphosphate + N-(L-Arginino)succinate (R01954, EC 6.3.4.5). Catalysed by argininosuccinate synthase: AK972_0961.
5. N-(L-Arginino)succinate <=> L-Arginine. N-(L-Arginino)succinate <=> Fumarate + L-Arginine (R01086, EC 4.3.2.1). Catalysed by argininosuccinate lyase: AK972_1277, AK972_3277, AK972_6141.
6. L-Arginine <=> CO2 + Ammonia. Reaction R13308. No gene is listed for this step.

[C10-C20 isoprenoid biosynthesis, bacteria (module M00364, partly present)]
1. Dimethylallyl diphosphate + Isopentenyl diphosphate <=> Geranyl diphosphate. Dimethylallyl diphosphate + Isopentenyl diphosphate <=> Diphosphate + Geranyl diphosphate (R01658, EC 2.5.1.1). Catalysed by geranylgeranyl diphosphate synthase, type II: AK972_0470.
2. Geranyl diphosphate + Isopentenyl diphosphate <=> trans,trans-Farnesyl diphosphate. Geranyl diphosphate + Isopentenyl diphosphate <=> Diphosphate + trans,trans-Farnesyl diphosphate (R02003, EC 2.5.1.10). Catalysed by geranylgeranyl diphosphate synthase, type II: AK972_0470.
3. trans,trans-Farnesyl diphosphate + Isopentenyl diphosphate <=> Geranylgeranyl diphosphate. trans,trans-Farnesyl diphosphate + Isopentenyl diphosphate <=> Diphosphate + Geranylgeranyl diphosphate (R02061, EC 2.5.1.29). Catalysed by geranylgeranyl diphosphate synthase, type II: AK972_0470.

[Further reactions]
3-Oxo-OPC8-CoA <=> OPC6-CoA. OPC6-CoA + Acetyl-CoA <=> CoA + 3-Oxo-OPC8-CoA (R07891, EC 2.3.1.16). Catalysed by acetyl-CoA acyltransferase: AK972_1436, AK972_4006, AK972_4243.
3-Oxo-OPC6-CoA <=> OPC4-CoA. OPC4-CoA + Acetyl-CoA <=> CoA + 3-Oxo-OPC6-CoA (R07895, EC 2.3.1.16). Catalysed by acetyl-CoA acyltransferase: AK972_1436, AK972_4006, AK972_4243.
3-Oxo-OPC4-CoA <=> (+)-7-Isojasmonic acid CoA. (+)-7-Isojasmonic acid CoA + Acetyl-CoA <=> CoA + 3-Oxo-OPC4-CoA (R07899, EC 2.3.1.16). Catalysed by acetyl-CoA acyltransferase: AK972_1436, AK972_4006, AK972_4243.
Acetyl-CoA <=> Acetoacetyl-CoA. 2 Acetyl-CoA <=> CoA + Acetoacetyl-CoA (R00238, EC 2.3.1.16, 2.3.1.9). Catalysed by acetyl-CoA C-acetyltransferase: AK972_1416, AK972_1436, AK972_2203, AK972_2356, AK972_2817, AK972_3527, AK972_5254; acetyl-CoA acyltransferase: AK972_1436, AK972_4006, AK972_4243.
trans-Anhydromevalonate 5-phosphate <=> Isopentenyl phosphate. trans-Anhydromevalonate 5-phosphate <=> Isopentenyl phosphate + CO2 (R12895, EC 4.1.1.126). Catalysed by flavin prenyltransferase: AK972_0489.
1,4-Dihydroxy-2-naphthoyl-CoA <=> 1,4-Dihydroxy-2-naphthoate. 1,4-Dihydroxy-2-naphthoyl-CoA + H2O <=> 1,4-Dihydroxy-2-naphthoate + CoA (R07262, EC 3.1.2.28). Catalysed by 1,4-dihydroxy-2-naphthoyl-CoA hydrolase: AK972_1606.
2-Phosphoglycolate <=> Glycolate. 2-Phosphoglycolate + H2O <=> Glycolate + Orthophosphate (R01334, EC 3.1.3.18). Catalysed by phosphoglycolate phosphatase: AK972_0371, AK972_1363, AK972_5885.
Hydrogen peroxide <=> Oxygen. 2 Hydrogen peroxide <=> Oxygen + 2 H2O (R00009, EC 1.11.1.6). Catalysed by catalase: AK972_0427, AK972_0587, AK972_1894, AK972_5860.
Glyoxylate + L-Glutamate <=> 2-Oxoglutarate + Glycine. Glycine + 2-Oxoglutarate <=> Glyoxylate + L-Glutamate (R00372, EC 2.6.1.-). Catalysed by 2-aminoadipate transaminase: AK972_4041.
Glycine <=> L-Serine. 5,10-Methylenetetrahydrofolate + Glycine + H2O <=> Tetrahydrofolate + L-Serine (R00945, EC 2.1.2.1). Catalysed by glycine hydroxymethyltransferase: AK972_0277, AK972_0594.
Hydroxypyruvate <=> D-Glycerate. D-Glycerate + NAD+ <=> Hydroxypyruvate + NADH + H+ (R01388, EC 1.1.1.29, 1.1.1.81). Catalysed by glycerate dehydrogenase: AK972_0765; glyoxylate/hydroxypyruvate/2-ketogluconate reductase: AK972_0802.
Hydroxypyruvate <=> D-Glycerate. D-Glycerate + NADP+ <=> Hydroxypyruvate + NADPH + H+ (R01392, EC 1.1.1.79, 1.1.1.81). Catalysed by glyoxylate/hydroxypyruvate/2-ketogluconate reductase: AK972_0802.
Glycine <=> Ammonia. Glycine + Tetrahydrofolate + NAD+ <=> 5,10-Methylenetetrahydrofolate + Ammonia + CO2 + NADH + H+ (R01221, EC 1.4.1.27). Catalysed by glycine cleavage system P protein (glycine dehydrogenase): AK972_1138; dihydrolipoyl dehydrogenase: AK972_1581, AK972_1819; glycine cleavage system T protein (aminomethyltransferase): AK972_0054, AK972_1136; glycine cleavage system H protein: AK972_0055, AK972_1139.
Demethylmenaquinol <=> Menaquinol. Demethylmenaquinol + S-Adenosyl-L-methionine <=> Menaquinol + S-Adenosyl-L-homocysteine (R09736, EC 2.1.1.163). Catalysed by demethylmenaquinone methyltransferase / 2-methoxy-6-polyprenyl-1,4-benzoquinol methylase: AK972_5528.
D-Fructose 6-phosphate <=> D-Mannose 6-phosphate. D-Mannose 6-phosphate <=> D-Fructose 6-phosphate (R00772, EC 5.3.1.8). Catalysed by mannose-1-phosphate guanylyltransferase / mannose-6-phosphate isomerase: AK972_0826, AK972_1767.
D-Mannose 6-phosphate <=> D-Mannose 1-phosphate (R01818, EC 5.4.2.8). Catalysed by phosphomannomutase / phosphoglucomutase: AK972_6090.
D-Mannose 1-phosphate <=> GDP-mannose. GTP + D-Mannose 1-phosphate <=> Diphosphate + GDP-mannose (R00885, EC 2.7.7.13). Catalysed by mannose-1-phosphate guanylyltransferase: AK972_3360; mannose-1-phosphate guanylyltransferase / mannose-6-phosphate isomerase: AK972_0826, AK972_1767.
L-Galactose <=> L-Galactono-1,4-lactone. L-Galactose + NAD+ <=> L-Galactono-1,4-lactone + NADH + H+ (R07675, EC 1.1.1.122). Catalysed by D-threo-aldose 1-dehydrogenase: AK972_3571.
Anthraniloyl-CoA <=> 2-Methylquinolin-4-ol. Anthraniloyl-CoA + 2 Malonyl-CoA <=> 2-Methylquinolin-4-ol + 3 CO2 + 3 CoA (R12049, EC 2.3.1.-). Catalysed by acyl carrier protein: AK972_1371, AK972_5480, AK972_5481.
Indoleglycerol phosphate <=> Indole. Indoleglycerol phosphate <=> Indole + D-Glyceraldehyde 3-phosphate (R02340, EC 4.2.1.20). Catalysed by tryptophan synthase alpha chain: AK972_5896; tryptophan synthase beta chain: AK972_5895.
L-Methionine <=> S-Adenosyl-L-methionine. Orthophosphate + Diphosphate + S-Adenosyl-L-methionine <=> ATP + L-Methionine + H2O (R00177, EC 2.5.1.6). Catalysed by S-adenosylmethionine synthetase: AK972_0224.
L-4-Hydroxyphenylglycine + L-Arginine + L-Serine <=> Nocardicin G. 5 ATP + 3 L-4-Hydroxyphenylglycine + L-Arginine + L-Serine + H2O <=> 5 AMP + 5 Diphosphate + Nocardicin G + L-4-Hydroxyphenylglycyl-L-arginine (R10880). Catalysed by MbtH protein: AK972_1707.
L-Tryptophan <=> 7-Chloro-L-tryptophan. L-Tryptophan + FADH2 + Cl- + Oxygen + H+ <=> 7-Chloro-L-tryptophan + FAD + 2 H2O (R09570, EC 1.14.19.9). Catalysed by tryptophan 7-halogenase: AK972_1426.
N6-Hydroxy-L-lysine <=> N6-Acetyl-N6-hydroxy-L-lysine. Acetyl-CoA + N6-Hydroxy-L-lysine <=> CoA + N6-Acetyl-N6-hydroxy-L-lysine (R03168, EC 2.3.1.102). Catalysed by acetyl CoA:N6-hydroxylysine acetyl transferase: AK972_1696.
L-Arogenate <=> L-Phenylalanine. L-Arogenate <=> L-Phenylalanine + H2O + CO2 (R00691, EC 4.2.1.51, 4.2.1.91). Catalysed by cyclohexadienyl dehydratase: AK972_4461; chorismate mutase / prephenate dehydratase: AK972_4169.
3-Dehydroshikimate <=> 3,4-Dihydroxybenzoate. 3-Dehydroshikimate <=> 3,4-Dihydroxybenzoate + H2O (R01627, EC 4.2.1.118). Catalysed by 3-dehydroshikimate dehydratase: AK972_0560.
L-Glutamate + L-Cysteine => gamma-L-Glutamyl-L-cysteine. ATP + L-Glutamate + L-Cysteine <=> ADP + Orthophosphate + gamma-L-Glutamyl-L-cysteine (R00894, EC 6.3.2.2). Catalysed by glutamate---cysteine ligase: AK972_5692.
trans,trans-Farnesyl diphosphate <=> di-trans,poly-cis-Undecaprenyl diphosphate. trans,trans-Farnesyl diphosphate + 8 Isopentenyl diphosphate <=> di-trans,poly-cis-Undecaprenyl diphosphate + 8 Diphosphate (R06447, EC 2.5.1.31). Catalysed by undecaprenyl diphosphate synthase: AK972_4718.
trans,trans-Farnesyl diphosphate <=> all-trans-Octaprenyl diphosphate. trans,trans-Farnesyl diphosphate + 5 Isopentenyl diphosphate <=> all-trans-Octaprenyl diphosphate + 5 Diphosphate (R09248, EC 2.5.1.90). Catalysed by octaprenyl-diphosphate synthase: AK972_0609.
Acyl-carrier protein + Malonyl-CoA <=> Malonyl-[acyl-carrier protein]. Malonyl-CoA + Acyl-carrier protein <=> CoA + Malonyl-[acyl-carrier protein] (R01626, EC 2.3.1.39). Catalysed by [acyl-carrier-protein] S-malonyltransferase: AK972_1369.
Acetyl-CoA <=> Malonyl-CoA. ATP + Acetyl-CoA + HCO3- <=> ADP + Orthophosphate + Malonyl-CoA (R00742, EC 6.4.1.2). Catalysed by acetyl-CoA carboxylase, biotin carboxylase subunit: AK972_5293; acetyl-CoA carboxylase carboxyl transferase subunit alpha: AK972_4706; acetyl-CoA carboxylase carboxyl transferase subunit beta: AK972_3865; acetyl-CoA carboxylase biotin carboxyl carrier protein: AK972_5292.
Acetaldehyde <=> Acetate. Acetaldehyde + NAD+ + H2O <=> Acetate + NADH + H+ (R00710, EC 1.2.1.3). Catalysed by aldehyde dehydrogenase (NAD+): AK972_1743, AK972_1748.
Acetate <=> Acetyl-CoA. ATP + Acetate + CoA <=> AMP + Diphosphate + Acetyl-CoA (R00235, EC 6.2.1.1). Catalysed by acetyl-CoA synthetase: AK972_1286, AK972_2815, AK972_5138.
Propanoyl-CoA + Acetyl-CoA <=> 2-Methylacetoacetyl-CoA. Propanoyl-CoA + Acetyl-CoA <=> CoA + 2-Methylacetoacetyl-CoA (R00927, EC 2.3.1.16). Catalysed by acetyl-CoA acyltransferase: AK972_1436, AK972_4006, AK972_4243.
cis-beta-D-Glucosyl-2-hydroxycinnamate <=> cis-2-Hydroxycinnamate. cis-beta-D-Glucosyl-2-hydroxycinnamate + H2O <=> cis-2-Hydroxycinnamate + D-Glucose (R04998, EC 3.2.1.21). Catalysed by beta-glucosidase: AK972_2904, AK972_4580.
Acetaldehyde <=> Acetate. Acetaldehyde + NADP+ + H2O <=> Acetate + NADPH + H+ (R00711, EC 1.2.1.-). Catalysed by aldehyde dehydrogenase: AK972_0485.
Malonyl-CoA <=> Dodecanoyl-[acyl-carrier protein]. Malonyl-CoA + Acetyl-CoA <=> Dodecanoyl-[acyl-carrier protein] (R11671). Catalysed by 3-oxoacyl-[acyl-carrier protein] reductase: AK972_1033, AK972_1370, AK972_1747, AK972_1924, AK972_2161, AK972_2354, AK972_2860, AK972_3762, AK972_4354, AK972_4914, AK972_4915, AK972_5255, AK972_5494, AK972_5700; [acyl-carrier-protein] S-malonyltransferase: AK972_1369.
4-Hydroxybenzoyl-CoA <=> 4-Hydroxybenzoate. 4-Hydroxybenzoyl-CoA + H2O <=> 4-Hydroxybenzoate + CoA (R01301, EC 3.1.2.23). Catalysed by 4-hydroxybenzoyl-CoA thioesterase: AK972_1112.
L-Aspartate <=> Oxaloacetate. L-Aspartate + 2-Oxoglutarate <=> Oxaloacetate + L-Glutamate (R00355, EC 2.6.1.1). Catalysed by aspartate aminotransferase: AK972_3217, AK972_3728, AK972_3973; aspartate aminotransferase: AK972_1457.
Oxaloacetate <=> Phosphoenolpyruvate. ATP + Oxaloacetate <=> ADP + Phosphoenolpyruvate + CO2 (R00341, EC 4.1.1.49). Catalysed by phosphoenolpyruvate carboxykinase (ATP): AK972_5680.
Phosphoenolpyruvate + Glycerone <=> Pyruvate + Glycerone phosphate (R01012, EC 2.7.1.121). Catalysed by phosphoenolpyruvate---glycerone phosphotransferase subunit DhaK: AK972_3418.
Pyruvate <=> Phosphoenolpyruvate. ATP + Pyruvate + H2O <=> AMP + Phosphoenolpyruvate + Orthophosphate (R00199, EC 2.7.9.2). Catalysed by pyruvate, water dikinase: AK972_4327.
Pyruvate <=> Phosphoenolpyruvate. ATP + Pyruvate <=> ADP + Phosphoenolpyruvate (R00200, EC 2.7.1.40). Catalysed by pyruvate kinase: AK972_1075, AK972_1551.
Pyruvate <=> Acetyl-CoA. Pyruvate + CoA + NAD+ <=> Acetyl-CoA + CO2 + NADH + H+ (R00209, EC 1.2.1.104). Catalysed by pyruvate dehydrogenase E1 component: AK972_1868, AK972_2513, AK972_5455; dihydrolipoyl dehydrogenase: AK972_1581, AK972_1819; pyruvate dehydrogenase E2 component (dihydrolipoyllysine-residue acetyltransferase): AK972_5456.
4-Coumarate <=> 4-Hydroxystyrene. 4-Coumarate <=> 4-Hydroxystyrene + CO2 (R02952, EC 4.1.1.102). Catalysed by flavin prenyltransferase: AK972_0489.
Sinapyl alcohol <=> Syringyl lignin (R03919, EC 1.11.1.21). Catalysed by catalase-peroxidase: AK972_2116.
Dopamine <=> 3,4-Dihydroxyphenylacetaldehyde. Dopamine + H2O + Oxygen <=> 3,4-Dihydroxyphenylacetaldehyde + Ammonia + Hydrogen peroxide (R04300, EC 1.4.3.4). Catalysed by monoamine oxidase: AK972_3389.
4-Hydroxyphenylglyoxylate <=> L-4-Hydroxyphenylglycine. 4-Hydroxyphenylglyoxylate + L-Tyrosine <=> L-4-Hydroxyphenylglycine + 3-(4-Hydroxyphenyl)pyruvate (R06626, EC 2.6.1.103). Catalysed by (S)-3,5-dihydroxyphenylglycine transaminase: AK972_5188.
L-Tyrosine <=> 3-(4-Hydroxyphenyl)pyruvate. L-Tyrosine + 2-Oxoglutarate <=> 3-(4-Hydroxyphenyl)pyruvate + L-Glutamate (R00734, EC 2.6.1.1, 2.6.1.57, 2.6.1.9). Catalysed by aspartate aminotransferase: AK972_3217, AK972_3728, AK972_3973; aspartate aminotransferase: AK972_1457; histidinol-phosphate aminotransferase: AK972_0744, AK972_4168; aromatic-amino-acid transaminase: AK972_3891.
Coniferyl alcohol <=> Guaiacyl lignin (R02596, EC 1.11.1.21). Catalysed by catalase-peroxidase: AK972_2116.
4-Coumaryl alcohol <=> p-Hydroxyphenyl lignin (R04007, EC 1.11.1.21). Catalysed by catalase-peroxidase: AK972_2116.
Dimethylallyl diphosphate <=> tRNA containing 6-isopentenyladenosine. Dimethylallyl diphosphate + tRNA adenine <=> Diphosphate + tRNA containing 6-isopentenyladenosine (R01122, EC 2.5.1.75). Catalysed by tRNA dimethylallyltransferase: AK972_5401.
Dimethylallyl diphosphate <=> 1-Hydroxy-2-methyl-2-butenyl 4-diphosphate. Dimethylallyl diphosphate + 2 Oxidized ferredoxin + H2O <=> 1-Hydroxy-2-methyl-2-butenyl 4-diphosphate + 2 Reduced ferredoxin + 2 H+ (R08210, EC 1.17.7.4). Catalysed by 4-hydroxy-3-methylbut-2-en-1-yl diphosphate reductase: AK972_0621.
Menaquinone <=> Menaquinol. Menaquinone + H+ + NADH <=> Menaquinol + NAD+ (R02964, EC 1.6.5.2). Catalysed by NAD(P)H dehydrogenase (quinone): AK972_0474, AK972_2100, AK972_2626; NAD(P)H dehydrogenase (quinone): AK972_1339.
(1R,6R)-1,4,5,5a,6,9-Hexahydrophenazine-1,6-dicarboxylate <=> (1R,10aS)-1,4,10,10a-Tetrahydrophenazine-1,6-dicarboxylate. (1R,6R)-1,4,5,5a,6,9-Hexahydrophenazine-1,6-dicarboxylate + Oxygen <=> (1R,10aS)-1,4,10,10a-Tetrahydrophenazine-1,6-dicarboxylate + Hydrogen peroxide (R11489, EC 1.10.3.16). Catalysed by dihydrophenazinedicarboxylate synthase: AK972_2559.
(1R,10aS)-1,4,10,10a-Tetrahydrophenazine-1,6-dicarboxylate <=> (5aS)-5,5a-Dihydrophenazine-1,6-dicarboxylate. (1R,10aS)-1,4,10,10a-Tetrahydrophenazine-1,6-dicarboxylate + Oxygen <=> (5aS)-5,5a-Dihydrophenazine-1,6-dicarboxylate + Hydrogen peroxide (R11490, EC 1.10.3.16). Catalysed by dihydrophenazinedicarboxylate synthase: AK972_2559.
2,3-Dihydroxybenzoate <=> Enterochelin. 6 ATP + 3 2,3-Dihydroxybenzoate + 3 L-Serine <=> Enterochelin + 6 AMP + 6 Diphosphate (R07644, EC 6.3.2.14). Catalysed by enterobactin synthetase component D / holo-[acyl-carrier protein] synthase: AK972_1326.
Phylloquinol <=> Phylloquinone. Phylloquinone + NADH + H+ <=> Phylloquinol + NAD+ (R03816, EC 1.6.5.2). Catalysed by NAD(P)H dehydrogenase (quinone): AK972_0474, AK972_2100, AK972_2626; NAD(P)H dehydrogenase (quinone): AK972_1339.
Diacetyl <=> (S)-Acetoin. Diacetyl + NADH + H+ <=> (S)-Acetoin + NAD+ (R09078, EC 1.1.1.304). Catalysed by meso-butanediol dehydrogenase / (S,S)-butanediol dehydrogenase / diacetyl reductase: AK972_3761.
L-Valine <=> 3-Methyl-2-oxobutanoic acid. L-Valine + Pyruvate <=> 3-Methyl-2-oxobutanoic acid + L-Alanine (R01215, EC 2.6.1.66). Catalysed by alanine-synthesizing transaminase: AK972_4091.
L-Valine <=> 3-Methyl-2-oxobutanoic acid. L-Valine + H2O + NAD+ <=> 3-Methyl-2-oxobutanoic acid + Ammonia + NADH + H+ (R01434, EC 1.4.1.9). Catalysed by leucine dehydrogenase: AK972_4969.
L-Isoleucine <=> (S)-3-Methyl-2-oxopentanoic acid. L-Isoleucine + NAD+ + H2O <=> (S)-3-Methyl-2-oxopentanoic acid + Ammonia + NADH + H+ (R02196, EC 1.4.1.9). Catalysed by leucine dehydrogenase: AK972_4969.
2-Oxoglutarate <=> Succinyl-CoA. 2-Oxoglutarate + CoA + NAD+ <=> Succinyl-CoA + CO2 + NADH + H+ (R08549, EC 1.2.1.105). Catalysed by 2-oxoglutarate dehydrogenase E1 component: AK972_1579; dihydrolipoyl dehydrogenase: AK972_1581, AK972_1819; 2-oxoglutarate dehydrogenase E2 component (dihydrolipoamide succinyltransferase): AK972_1580.
L-Glutamate <=> 2-Oxoglutarate. 2 L-Glutamate + NADP+ <=> L-Glutamine + 2-Oxoglutarate + NADPH + H+ (R00114, EC 1.4.1.13). Catalysed by glutamate synthase (NADPH) large chain: AK972_5501; glutamate synthase (NADPH) small chain: AK972_5500.
L-Glutamate <=> L-Glutamyl 5-phosphate. ATP + L-Glutamate <=> ADP + L-Glutamyl 5-phosphate (R00239, EC 2.7.2.11). Catalysed by glutamate 5-kinase: AK972_0613.
L-Glutamate <=> N-Acetyl-L-glutamate. Acetyl-CoA + L-Glutamate <=> CoA + N-Acetyl-L-glutamate (R00259, EC 2.3.1.1). Catalysed by glutamate N-acetyltransferase / amino-acid N-acetyltransferase: AK972_1092; amino-acid N-acetyltransferase: AK972_0066; N-acetylglutamate synthase: AK972_3285.
N-Acetyl-L-glutamate <=> N-Acetyl-L-glutamate 5-phosphate. ATP + N-Acetyl-L-glutamate <=> ADP + N-Acetyl-L-glutamate 5-phosphate (R02649, EC 2.7.2.8). Catalysed by acetylglutamate kinase: AK972_6089.
L-Glutamate + L-Aspartate 4-semialdehyde <=> 2-Oxoglutarate + L-2,4-Diaminobutanoate (R06977, EC 2.6.1.76). Catalysed by diaminobutyrate-2-oxoglutarate transaminase: AK972_1706.
Uroporphyrinogen I <=> Coproporphyrinogen I. Uroporphyrinogen I <=> Coproporphyrinogen I + 4 CO2 (R04972, EC 4.1.1.37). Catalysed by uroporphyrinogen decarboxylase: AK972_5499.
Protoporphyrin <=> Magnesium protoporphyrin. ATP + Protoporphyrin + Magnesium cation + H2O <=> ADP + Orthophosphate + Magnesium protoporphyrin + 2 H+ (R03877, EC 6.6.1.1). Catalysed by magnesium chelatase subunit I: AK972_2446.
Heme <=> Heme O. Heme + H2O + trans,trans-Farnesyl diphosphate <=> Heme O + Diphosphate (R07411, EC 2.5.1.141). Catalysed by heme o synthase: AK972_0885, AK972_5865.
Heme O <=> Heme A. Heme O + H2O + 2 Acceptor <=> Heme A + 2 Reduced acceptor (R07412, EC 1.17.99.9). Catalysed by heme a synthase: AK972_5866.
Heme <=> Biliverdin-IX-delta. Heme + 3 Reduced acceptor + 3 Oxygen <=> Biliverdin-IX-delta + CO + Fe2+ + 3 Acceptor + 3 H2O (R11816, EC 1.14.99.58). Catalysed by heme oxygenase (biliverdin-IX-beta and delta-forming): AK972_1054; heme oxygenase (biliverdin-IX-beta and delta-forming): AK972_1034.
3-Phospho-D-glycerate <=> 3-Phospho-D-glyceroyl phosphate. ATP + 3-Phospho-D-glycerate <=> ADP + 3-Phospho-D-glyceroyl phosphate (R01512, EC 2.7.2.3). Catalysed by phosphoglycerate kinase: AK972_0228.
3-Phospho-D-glycerate <=> 3-Phosphonooxypyruvate. 3-Phospho-D-glycerate + NAD+ <=> 3-Phosphonooxypyruvate + NADH + H+ (R01513, EC 1.1.1.95). Catalysed by D-3-phosphoglycerate dehydrogenase / 2-oxoglutarate reductase: AK972_0102.
L-Serine <=> Pyruvate. L-Serine <=> Pyruvate + Ammonia (R00220, EC 4.3.1.17, 4.3.1.19). Catalysed by L-serine dehydratase: AK972_0252, AK972_1137, AK972_4960; threonine dehydratase: AK972_0108, AK972_2654; L-serine/L-threonine ammonia-lyase: AK972_2735.
L-Serine <=> O-Phospho-L-serine. O-Phospho-L-serine + H2O <=> L-Serine + Orthophosphate (R00582, EC 3.1.3.3). Catalysed by phosphoserine phosphatase: AK972_5415; phosphoserine / homoserine phosphotransferase: AK972_4349.
O-Phospho-L-serine <=> 3-Phosphonooxypyruvate. O-Phospho-L-serine + 2-Oxoglutarate <=> 3-Phosphonooxypyruvate + L-Glutamate (R04173, EC 2.6.1.52). Catalysed by phosphoserine aminotransferase: AK972_4170.
L-Serine <=> L-Cysteine. L-Serine + Hydrogen sulfide <=> L-Cysteine + H2O (R00891, EC 4.2.1.22). Catalysed by cystathionine beta-synthase: AK972_2579.
L-Serine <=> L-Cystathionine. L-Serine + L-Homocysteine <=> L-Cystathionine + H2O (R01290, EC 4.2.1.22). Catalysed by cystathionine beta-synthase: AK972_2579.
L-Cystathionine <=> L-Cysteine. L-Cystathionine + H2O <=> L-Cysteine + Ammonia + 2-Oxobutanoate (R01001, EC 4.4.1.1). Catalysed by cystathionine gamma-lyase: AK972_2578; cystathionine gamma-lyase / homocysteine desulfhydrase: AK972_5187.
L-Cystathionine <=> L-Homocysteine. L-Cystathionine + H2O <=> L-Homocysteine + Ammonia + Pyruvate (R01286, EC 4.4.1.13). Catalysed by cysteine-S-conjugate beta-lyase: AK972_3211; cysteine-S-conjugate beta-lyase: AK972_2758.
L-Homocysteine <=> L-Methionine. 5-Methyltetrahydrofolate + L-Homocysteine <=> Tetrahydrofolate + L-Methionine (R00946, EC 2.1.1.13). Catalysed by 5-methyltetrahydrofolate--homocysteine methyltransferase: AK972_2432.
2-(2'-Methylthio)ethylmalic acid <=> 3-(2'-Methylthio)ethylmalic acid (R08620, EC 4.2.1.170). Catalysed by 3-isopropylmalate/(R)-2-methylmalate dehydratase large subunit: AK972_1717, AK972_3874.
2-Oxo-5-methylthiopentanoic acid <=> Homomethionine. 2-Oxo-5-methylthiopentanoic acid + L-Amino acid <=> Homomethionine + 2-Oxo acid (R08622, EC 2.6.1.-). Catalysed by branched-chain amino acid aminotransferase: AK972_1818.
L-Homocysteine <=> L-Methionine. 5-Methyltetrahydropteroyltri-L-glutamate + L-Homocysteine <=> Tetrahydropteroyltri-L-glutamate + L-Methionine (R04405, EC 2.1.1.14). Catalysed by 5-methyltetrahydropteroyltriglutamate--homocysteine methyltransferase: AK972_3322.
D-Glycerate <=> 2-Phospho-D-glycerate. D-Glycerate + ATP <=> 2-Phospho-D-glycerate + ADP (R08572, EC 2.7.1.165). Catalysed by glycerate 2-kinase: AK972_2725; glycerate 2-kinase: AK972_1552.
2-Phospho-D-glycerate <=> Phosphoenolpyruvate. 2-Phospho-D-glycerate <=> Phosphoenolpyruvate + H2O (R00658, EC 4.2.1.11). Catalysed by enolase 1/2/3: AK972_4701.
2-Phospho-D-glycerate <=> 3-Phospho-D-glycerate (R01518, EC 5.4.2.12). Catalysed by 2,3-bisphosphoglycerate-independent phosphoglycerate mutase: AK972_5583.
Ammonia <=> Carbamoyl phosphate. ATP + Ammonia + HCO3- <=> ADP + Carbamoyl phosphate + H2O (R00150, EC 2.7.2.2). Catalysed by carbamate kinase: AK972_1143.
Ammonia <=> L-Glutamine. L-Glutamine + H2O <=> L-Glutamate + Ammonia (R00256, EC 3.5.1.2, 3.5.1.38, 6.3.5.5). Catalysed by glutaminase: AK972_3346; carbamoyl-phosphate synthase large subunit: AK972_5159; carbamoyl-phosphate synthase small subunit: AK972_5160; glutamin-(asparagin-)ase: AK972_3826.
L-Proline <=> (S)-1-Pyrroline-5-carboxylate. L-Proline + NAD+ <=> (S)-1-Pyrroline-5-carboxylate + NADH + H+ (R01248, EC 1.5.1.2). Catalysed by pyrroline-5-carboxylate reductase: AK972_0163.
L-Proline <=> (S)-1-Pyrroline-5-carboxylate. L-Proline + NADP+ <=> (S)-1-Pyrroline-5-carboxylate + NADPH + H+ (R01251, EC 1.5.1.2). Catalysed by pyrroline-5-carboxylate reductase: AK972_0163.
L-Proline <=> (S)-1-Pyrroline-5-carboxylate. L-Proline + Quinone <=> (S)-1-Pyrroline-5-carboxylate + Hydroquinone (R01253, EC 1.5.5.2). Catalysed by RHH-type transcriptional regulator, proline utilization regulon repressor / proline dehydrogenase / delta 1-pyrroline-5-carboxylate dehydrogenase: AK972_5465.
ATP + Glycerol <=> ADP + sn-Glycerol 3-phosphate (R00847, EC 2.7.1.30). Catalysed by glycerol kinase: AK972_0948.
Links D-Glyceraldehyde and D-Glycerate. D-Glyceraldehyde + NAD+ + H2O <=> D-Glycerate + NADH + H+ (R01752, EC 1.2.1.3). Catalysed by aldehyde dehydrogenase (NAD+): AK972_1743, AK972_1748.
Phosphatidate <=> CDP-diacylglycerol. CDP-diacylglycerol + H2O <=> CMP + Phosphatidate (R01797, EC 3.6.1.26). Catalysed by CDP-diacylglycerol pyrophosphatase: AK972_2939.
CDP-diacylglycerol <=> Phosphatidylserine. CDP-diacylglycerol + L-Serine <=> CMP + Phosphatidylserine (R01800, EC 2.7.8.8). Catalysed by CDP-diacylglycerol---serine O-phosphatidyltransferase: AK972_2711; CDP-diacylglycerol---serine O-phosphatidyltransferase: AK972_5111.
Phosphatidylserine <=> Phosphatidylethanolamine. Phosphatidylserine <=> Phosphatidylethanolamine + CO2 (R02055, EC 4.1.1.65). Catalysed by phosphatidylserine decarboxylase: AK972_5414.
Phosphatidate <=> CDP-diacylglycerol. CTP + Phosphatidate <=> Diphosphate + CDP-diacylglycerol (R01799, EC 2.7.7.41). Catalysed by phosphatidate cytidylyltransferase: AK972_4717, AK972_5962.
CDP-diacylglycerol <=> Phosphatidylcholine. CDP-diacylglycerol + Choline <=> CMP + Phosphatidylcholine (R05794, EC 2.7.8.24). Catalysed by phosphatidylcholine synthase: AK972_2511.
Phosphatidate <=> 1-Acyl-sn-glycerol 3-phosphate. Phosphatidate + CoA <=> 1-Acyl-sn-glycerol 3-phosphate + Acyl-CoA (R02241, EC 2.3.1.51). Catalysed by 1-acyl-sn-glycerol-3-phosphate acyltransferase: AK972_1420, AK972_5923.
Phosphatidylcholine <=> 1,2-Diacyl-sn-glycerol. Phosphatidylcholine + H2O <=> 1,2-Diacyl-sn-glycerol + Choline phosphate (R01312, EC 3.1.4.3). Catalysed by phospholipase C: AK972_3609.
1,2-Diacyl-sn-glycerol <=> Phosphatidate. ATP + 1,2-Diacyl-sn-glycerol <=> ADP + Phosphatidate (R02240, EC 2.7.1.107). Catalysed by diacylglycerol kinase (ATP): AK972_1015.
Phosphatidylethanolamine <=> 1,2-Diacyl-sn-glycerol. Phosphatidylethanolamine + H2O <=> 1,2-Diacyl-sn-glycerol + Ethanolamine phosphate (R02052, EC 3.1.4.3). Catalysed by phospholipase C: AK972_3609.
ADP <=> ATP. ATP + NDP <=> ADP + Nucleoside triphosphate (R00331, EC 2.7.4.6). Catalysed by nucleoside-diphosphate kinase: AK972_4853.
